Phenylalanine metabolism in Lactobacillus sakei subsp. sakei (strain 23K)
Subsystem of Path2Models BMID000000140363, a genome-scale metabolic model of Lactobacillus sakei subsp. sakei (strain 23K). It holds 1 reaction and 1 gene.
The model assigns no subsystems; reactions are grouped by the KEGG pathway of their KEGG reaction, so a group may be only a fragment of its pathway. Arrows are two-way because the pipeline did not curate directions.

- H(+) + NADH(2-) + acetyl-CoA(4-) <-> CoA + acetaldehyde + NAD(+) in the intracellular. acetaldehyde:NAD+ oxidoreductase (CoA-acetylating) (EC 1.2.1.10), encoded by LSA0379. KEGG R00228.